KBase model GCF_000018265.1: Glycine, serine and threonine metabolism
Organism: Salinispora arenicola CNS-205
24 reactions and 35 genes.
The model file names no subsystems; reactions are grouped by the subsystem or pathway that their identifiers have in BiGG, VMH, KEGG or MetaCyc, so a group may be only a fragment of its pathway.

reaction | equation | compartment | EC | gene rule | PMID
rxn00337_c0: ATP:L-aspartate 4-phosphotransferase | ATP + L-Aspartate <-> ADP + 4-Phospho-L-aspartate | cytosol | 2.7.2.4 | SARE_RS01325 | -
rxn01643_c0: L-Aspartate-4-semialdehyde:NADP+ oxidoreductase (phosphorylating) | NADPH + H+ + 4-Phospho-L-aspartate -> NADP + Phosphate + L-Aspartate4-semialdehyde | cytosol | 1.2.1.11 | SARE_RS01330 and SARE_RS19260 | -
rxn01301_c0: L-Homoserine:NAD+ oxidoreductase | NAD + L-Homoserine <-> NADH + H+ + L-Aspartate4-semialdehyde | cytosol | 1.1.1.3 | SARE_RS19695 | -
rxn01302_c0: L-Homoserine:NADP+ oxidoreductase | NADP + L-Homoserine <-> NADPH + H+ + L-Aspartate4-semialdehyde | cytosol | 1.1.1.3 | SARE_RS19695 | -
rxn01102_c0: ATP:(R)-glycerate 3-phosphotransferase | ATP + Glycerate <-> ADP + H+ + 3-Phosphoglycerate | cytosol | 2.7.1.31 | SARE_RS17255 | -
rxn01101_c0: 3-Phospho-D-glycerate:NAD+ 2-oxidoreductase | NAD + 3-Phosphoglycerate <-> NADH + H+ + 3-Phosphonooxypyruvate | cytosol | 1.1.1.95 | SARE_RS05575 and SARE_RS09655 and SARE_RS02810 and SARE_RS05530 | -
rxn02914_c0: 3-Phosphoserine:2-oxoglutarate aminotransferase | 2-Oxoglutarate + phosphoserine <-> L-Glutamate + 3-Phosphonooxypyruvate | cytosol | 2.6.1.52 | SARE_RS02540 | -
rxn01300_c0: ATP:L-homoserine O-phosphotransferase | ATP + L-Homoserine <-> ADP + H+ + O-Phospho-L-homoserine | cytosol | 2.7.1.39 | SARE_RS19675 | -
rxn01069_c0: O-phospho-L-homoserine phosphate-lyase (adding water;L-threonine-forming) | H2O + O-Phospho-L-homoserine -> Phosphate + L-Threonine | cytosol | 4.2.3.1, 4.2.99.2 | SARE_RS19690 and SARE_RS01520 | -
rxn00737_c0: L-threonine ammonia-lyase (2-oxobutanoate-forming) | L-Threonine -> NH3 + 2-Oxobutyrate | cytosol | 4.3.1.19 | SARE_RS22135 and SARE_RS04290 | -
rxn00541_c0: L-threonine acetaldehyde-lyase (glycine-forming) | L-Threonine <-> Glycine + Acetaldehyde | cytosol | 4.1.2.5 | SARE_RS16985 | -
rxn00692_c0: 5,10-Methylenetetrahydrofolate:glycine hydroxymethyltransferase | H2O + Glycine + 5-10-Methylenetetrahydrofolate <-> L-Serine + Tetrahydrofolate | cytosol | 2.1.2.1 | SARE_RS11000 | -
rxn00165_c0: L-serine ammonia-lyase | L-Serine -> NH3 + Pyruvate | cytosol | 4.2.1.13, 4.3.1.17, 4.3.1.19 | SARE_RS02580 | -
rxn01964_c0: L-serine hydro-lyase [adding 1-C-(indol-3-yl)glycerol 3-phosphate; L-tryptophan and glyceraldehyde-3-phosphate-forming] | L-Serine + Indoleglycerol phosphate -> H2O + L-Tryptophan + Glyceraldehyde3-phosphate | cytosol | 4.2.1.20 | SARE_RS16555 and SARE_RS16560 | -
rxn06600_c0: S-aminomethyldihydrolipoylprotein:(6S)-tetrahydrofolate aminomethyltransferase (ammonia-forming) | Tetrahydrofolate + S-Aminomethyldihydrolipoylprotein -> NH3 + 5-10-Methylenetetrahydrofolate + Dihydrolipolprotein | cytosol | 2.1.2.10 | SARE_RS12355 and SARE_RS17310 | -
rxn06493_c0: dihydrolipoylprotein:NAD+ oxidoreductase | NAD + Dihydrolipolprotein <-> NADH + H+ + Lipoylprotein | cytosol | 1.8.1.4 | SARE_RS03875 or (SARE_RS12355 and SARE_RS12325) or SARE_RS12355 | -
rxn06377_c0: glycine:lipoylprotein oxidoreductase (decarboxylating and acceptor-aminomethylating) | Glycine + H+ + Lipoylprotein -> CO2 + S-Aminomethyldihydrolipoylprotein | cytosol | 1.4.4.2 | SARE_RS12325 | -
rxn00269_c0: glycine:oxygen oxidoreductase (deaminating) | H2O + O2 + Glycine -> NH3 + H2O2 + Glyoxalate | cytosol | 1.4.3.19, 1.4.3.2, 1.4.3.3 | SARE_RS20910 and SARE_RS05185 and SARE_RS15990 | -
rxn00274_c0: Acetyl-CoA:glycine C-acetyltransferase | Acetyl-CoA + Glycine <-> CoA + L-2-Amino-acetoacetate | cytosol | 2.3.1.29 | SARE_RS14285 | -
rxn00420_c0: O-phospho-L-serine phosphohydrolase | H2O + phosphoserine -> Phosphate + L-Serine | cytosol | 3.1.3.3 | SARE_RS02080 and SARE_RS21670 | -
rxn00742_c0: L-cystathionine cysteine-lyase (deaminating; 2-oxobutanoate-forming) | H2O + Cystathionine -> NH3 + L-Cysteine + 2-Oxobutyrate | cytosol | 4.4.1.1 | SARE_RS04280 and SARE_RS10750 and SARE_RS05750 | -
rxn10770_c0: choline dehydrogenase | NAD + Choline <-> NADH + H+ + Betaine aldehyde | cytosol | 1.1.1.1 | SARE_RS08035 | -
rxn01867_c0: p-cumic alcohol:NAD+ oxidoreductase | H2O + NAD + Betaine aldehyde -> NADH + 2 H+ + BET | cytosol | 1.2.1.8 | SARE_RS08040 | -
rxn01868_c0: p-Cumic alcohol:NADP+ oxidoreductase | H2O + NADP + Betaine aldehyde -> NADPH + 2 H+ + BET | cytosol | 1.2.1.8 | SARE_RS08040 | -

Genes: SARE_RS08040, SARE_RS02580, SARE_RS03875, SARE_RS12355, SARE_RS12325, SARE_RS01325, SARE_RS17255, SARE_RS11000, SARE_RS20910, SARE_RS05185, SARE_RS15990, SARE_RS19695, SARE_RS01330, SARE_RS19260, SARE_RS22135, SARE_RS04290, SARE_RS19675, SARE_RS02080, SARE_RS21670, SARE_RS19690, SARE_RS01520, SARE_RS05575, SARE_RS09655, SARE_RS02810, SARE_RS05530, SARE_RS17310, SARE_RS04280, SARE_RS10750, SARE_RS05750, SARE_RS16985, SARE_RS08035, SARE_RS16555, SARE_RS16560, SARE_RS14285, SARE_RS02540